Burkholderia.gladioli_15_model (LanCong07/maize): Starch and sucrose metabolism
Organism: Burkholderia gladioli
9 reactions and 2 genes.
The model file names no subsystems; reactions are grouped by the subsystem or pathway that their identifiers have in BiGG, VMH, KEGG or MetaCyc, so a group may be only a fragment of its pathway.

reaction | equation | compartment | EC | gene rule | PMID
Beta-glucosidase | Cellobiose + H2O ⇌ 2 D-Glucose | cytosol | 3.2.1.21, 3.2.1.74 | - | -
Beta-glucoside kinase | ATP + Cellobiose + H2O → ADP + D-Glucose 6-phosphate + D-Glucose + H+ | cytosol | - | - | -
Beta-fructofuranosidase | H2O + Alpha,alpha'-Trehalose 6-phosphate ⇌ D-Fructose + D-Glucose 6-phosphate | cytosol | - | - | -
RXN-12960 | ATP + Maltose ⇌ ADP + H+ + Alpha-maltose 1-phosphate | cytosol | - | bin1_SPAdes_re_assembly_contigs_fa_44 | -
Maltosyltransferase  4 units specific | 2 Alpha-maltose 1-phosphate → Glycogen 4 units linear glucan + 2 Phosphate | cytosol | - | - | -
1 4 alpha glucan branching enzyme  glyg4n   bglyg4n | Glycogen 4 units linear glucan → Branching glycogen 4 units | cytosol | - | - | -
Glycogen debranching enzyme  bglyg4n   glyg4n | Branching glycogen 4 units → Glycogen 4 units linear glucan | cytosol | - | bin1_SPAdes_re_assembly_contigs_fa_48 | -
Glycogen phosphorylase  4 units | Glycogen 4 units linear glucan + 4 Phosphate → 4 D-Glucose 1-phosphate | cytosol | - | - | -
Isoamylase | Branching glycogen 4 units + H2O → Maltotetraose | cytosol | - | bin1_SPAdes_re_assembly_contigs_fa_48 | -